1407462.3 (emmamglass/Bacterial_Pathogens_GENRE_Database): genome-scale metabolic model of Helicobacter pylori BM012A
File 1407462.3.sbml in the GitHub repository emmamglass/Bacterial_Pathogens_GENRE_Database.

The model has 888 reactions, 960 metabolites and 545 genes. Metabolites by compartment: cytosol 911, extracellular 49.
The model file names no subsystems; reactions are grouped by the subsystem or pathway that their identifiers have in BiGG, VMH, KEGG or MetaCyc, so a group may be only a fragment of its pathway.

Subsystems (reactions, genes):
- Reactions with no subsystem: 111, 87
- Purine metabolism: 66, 56
- Exchange and demand reactions: 50, 0
- Pyrimidine metabolism: 48, 51
- Transport: 46, 0
- Fatty acid biosynthesis: 42, 11
- Porphyrin and chlorophyll metabolism: 20, 21
- Aminoacyl-tRNA biosynthesis: 19, 25
- Ubiquinone and other terpenoid-quinone biosynthesis: 19, 12
- Arginine and proline metabolism: 19, 15
- Folate biosynthesis: 19, 15
- Lipopolysaccharide biosynthesis: 19, 19
- Cysteine and methionine metabolism: 18, 27
- Phenylalanine, tyrosine and tryptophan biosynthesis: 18, 21
- Amino sugar and nucleotide sugar metabolism: 18, 13
- Glycine, serine and threonine metabolism: 17, 16
- Glycolysis / Gluconeogenesis: 17, 21
- Glycerophospholipid metabolism: 15, 10
- Alanine, aspartate and glutamate metabolism: 14, 14
- Pentose phosphate pathway: 14, 14
- Terpenoid backbone biosynthesis: 12, 11
- Lysine biosynthesis: 10, 11
- Nicotinate and nicotinamide metabolism: 10, 10
- Pantothenate and CoA biosynthesis: 10, 7
- Thiamine metabolism: 10, 8
- Valine, leucine and isoleucine degradation: 10, 3
- Riboflavin metabolism: 9, 6
- Citrate cycle (TCA cycle): 9, 9
- Glutathione metabolism: 9, 5
- Selenocompound metabolism: 8, 15
- Phenylalanine metabolism: 7, 7
- Peptidoglycan biosynthesis: 7, 12
- Fructose and mannose metabolism: 7, 7
- Nitrogen metabolism: 7, 10
- Pyruvate metabolism: 7, 8
- Propanoate metabolism: 6, 12
- Vitamin B6 metabolism: 6, 4
- Glyoxylate and dicarboxylate metabolism: 6, 11
- Biotin metabolism: 6, 5
- Glycerolipid metabolism: 5, 7
- Methane metabolism: 5, 5
- Starch and sucrose metabolism: 5, 4
- Valine, leucine and isoleucine biosynthesis: 5, 1
- Aminobenzoate degradation: 4, 4
- Drug metabolism - other enzymes: 4, 4
- Nitrotoluene degradation: 4, 8
- One carbon pool by folate: 4, 4
- Sulfur metabolism: 4, 2
- Ether lipid metabolism: 3, 2
- Tryptophan metabolism: 3, 3
- Taurine and hypotaurine metabolism: 3, 6
- Inositol phosphate metabolism: 3, 1
- D-Glutamine and D-glutamate metabolism: 3, 3
- Monoterpenoid biosynthesis: 3, 1
- Drug metabolism - cytochrome P450: 3, 1
- molybdenum cofactor biosynthesis: 2, 3
- alpha-Linolenic acid metabolism: 2, 1
- Streptomycin biosynthesis: 2, 2
- Chloroalkane and chloroalkene degradation: 2, 3
- beta-Alanine metabolism: 2, 3
- Synthesis and degradation of ketone bodies: 2, 3
- Carbon fixation in photosynthetic organisms: 2, 2
- Fatty Acid Degradation: 2, 2
- D-Alanine metabolism: 2, 2
- Phenylpropanoid biosynthesis: 2, 1
- Naphthalene degradation: 2, 1
- Cyanoamino acid metabolism: 2, 2
- Zeatin biosynthesis: 1, 1
- cyanate degradation: 1, 4
- Styrene degradation: 1, 1
- Arachidonic acid metabolism: 1, 1
- Linoleic acid metabolism: 1, 1
- beta-alanine biosynthesis II: 1, 2
- enterobacterial common antigen biosynthesis: 1, 1
- Sphingolipid metabolism: 1, 1
- Steroid hormone biosynthesis: 1, 1
- S-methyl-5'-thioadenosine degradation III: 1, 1
- base-degraded thiamine salvage: 1, 1
- Kdo transfer to lipid IVA III (Chlamydia): 1, 3
- trehalose degradation I (low osmolarity): 1, 1
- Biosynthesis of ansamycins: 1, 1
- Fatty acid elongation: 1, 1
- benzoyl-CoA degradation I (aerobic): 1, 1
- Biosynthesis of unsaturated fatty acids: 1, 2
- Pentose and glucuronate interconversions: 1, 1
- Benzoate degradation: 1, 1
- Xylene degradation: 1, 1
- Limonene and pinene degradation: 1, 1
- superpathway of (Kdo)2-lipid A biosynthesis: 1, 1
- Galactose metabolism: 1, 1
- Metabolism of xenobiotics by cytochrome P450: 1, 1
- Tyrosine metabolism: 1, 1
- Retinol metabolism: 1, 1
- superpathway of seleno-compound metabolism: 1, 1
- Glycosphingolipid biosynthesis - ganglio series: 1, 1
- pyridoxal 5'-phosphate biosynthesis II: 1, 0
- oleate biosynthesis III (cyanobacteria): 1, 0
- lovastatin biosynthesis: 1, 0
- superpathway of indole-3-acetate conjugate biosynthesis: 1, 0
- superpathway of coenzyme A biosynthesis III (mammals): 1, 0
- superpathway of phospholipid biosynthesis I (bacteria): 1, 0
- superpathway of L-arginine, putrescine, and 4-aminobutanoate degradation: 1, 0
- glycolate degradation II: 1, 0
- Steroid biosynthesis: 1, 0
- nitrogen fixation I (ferredoxin): 1, 0

Biomass reaction Biomass Reaction: 0.4 Protein biosynthesis + 0.15 RNA transcription + 0.05 DNA replication + 0.05 Lipid + 0.2 Cofactor Pool + 20 H2O + 20 ATP => Biomass + 20 ADP + 20 Phosphate